AGORA2 Helicobacter pylori Hp P 4c: Lipopolysaccharide biosynthesis
Organism: Helicobacter pylori Hp P 4c
31 reactions and 21 genes.
Reactions are grouped by the subsystem they have in other AGORA2 strains.

1. 3-deoxy-D-manno-octulosonic-acid 8-phosphate synthease, reversible (KDOPSr), EC 2.5.1.55
   D-Arabinose 5-phosphate + H2O + Phosphoenolpyruvate <-> 3-Deoxy-D-manno-octulosonate 8-phosphate + phosphate  (cytoplasm)
   Genes: AYS34_RS01085

2. 3-deoxy-manno-octulosonate-8-phosphatase (KDOPP), EC 3.1.3.45
   H2O + 3-Deoxy-D-manno-octulosonate 8-phosphate -> 3-Deoxy-D-manno-2-octulosonate + phosphate  (cytoplasm)
   Genes: WP_000593680.1 or AYS34_RS00975

3. 3-deoxy-manno-octulosonate cytidylyltransferase (KDOCT2), EC 2.7.7.38
   CTP + 3-Deoxy-D-manno-2-octulosonate -> CMP-3-deoxy-D-manno-octulosonate + Diphosphate  (cytoplasm)
   Genes: AYS34_RS02230 or AYS34_RS08085 or WP_000656951.1 or AYS34_RS02150

4. 3-deoxy-D-manno-octulosonic acid transferase (CDOSKT), EC 2.4.99.13
   CMP-3-deoxy-D-manno-octulosonate + KDO-lipid IV(A) <-> CMP + H+ + KDO(2)-lipid IV(A)  (cytoplasm)

5. Endotoxin Synthesis (lauroyl transferase) (EDTXS1), EC 2.3.1.-
   Dodecanoyl-ACP (n-C12:0ACP) + KDO(2)-lipid IV(A) -> acyl carrier protein + KDO(2)-lipid IV(A) with laurate  (cytoplasm)
   Genes: AYS34_RS02495

6. Endotoxin Synthesis (myristoyl transferase) (EDTXS2), EC 2.3.1.-
   KDO(2)-lipid IV(A) with laurate + Myristoyl-ACP (n-C14:0ACP) -> acyl carrier protein + KDO(2)-lipid (A)  (cytoplasm)

7. heptosyltransferase I (LPS core synthesis) (HEPT1), EC 2.4.1.-
   ADP-L-glycero-D-manno-heptose + KDO(2)-lipid (A) -> ADP + H+ + heptosyl-kdo2-lipidA  (cytoplasm)
   Genes: AYS34_RS02490 or WP_000684626.1

8. heptosyltransferase II (LPS core synthesis) (HEPT2), EC 2.4.1.-
   ADP-L-glycero-D-manno-heptose + heptosyl-kdo2-lipidA -> ADP + H+ + heptosyl-heptosyl-kdo2-lipidA  (cytoplasm)
   Genes: AYS34_RS07085 or AYS34_RS07575

9. LPS heptose kinase I (LPS core synthesis) (HEPK1), EC 2.7.1.166
   ATP + heptosyl-heptosyl-kdo2-lipidA -> ADP + H+ + phospho-heptosyl-heptosyl-kdo2-lipidA  (cytoplasm)

10. heptosyltransferase III (LPS core synthesis) (HEPT3), EC 2.4.1.-
   ADP-L-glycero-D-manno-heptose + phospho-heptosyl-heptosyl-kdo2-lipidA -> ADP + H+ + heptosyl-phospho-heptosyl-heptosyl-kdo2-lipidA  (cytoplasm)

11. LPS heptose kinase II (LPS core synthesis) (HEPK2), EC 2.7.1.167
   ATP + heptosyl-phospho-heptosyl-heptosyl-kdo2-lipidA -> ADP + H+ + phospho-heptosyl-phospho-heptosyl-heptosyl-kdo2-lipidA  (cytoplasm)

12. 3-deoxy-D-manno-octulosonic acid transferase III (LPS core biosynthesis) (MOAT3C), EC 2.4.99.12
   CMP-3-deoxy-D-manno-octulosonate + phospho-heptosyl-phospho-heptosyl-heptosyl-kdo2-lipidA -> CMP + H+ + kdo-phospho-heptosyl-phospho-heptosyl-heptosyl-kdo2-lipidA  (cytoplasm)

13. rhamnosyltransferase I (LPS core biosynthesis) (RHAT1), EC 2.4.1.-
   dTDP-L-rhamnose + kdo-phospho-heptosyl-phospho-heptosyl-heptosyl-kdo2-lipidA -> dTDP + H+ + inner core oligosaccharide lipid A (E coli)  (cytoplasm)

14. glucosyltransferase I (LPS core synthesis) (GLCTR1), EC 2.4.1.-
   inner core oligosaccharide lipid A (E coli) + UDPglucose -> glucosyl-inner core oligosaccharide lipid A + H+ + UDP  (cytoplasm)

15. galactosyltransferase I (LPS core synthesis) (GALT1), EC 2.4.1.-
   glucosyl-inner core oligosaccharide lipid A + UDPglucose -> galactosyl-glucosyl-inner core oligosaccharide lipid A + H+ + UDP  (cytoplasm)

16. glucosyltransferase II (LPS core synthesis) (GLCTR2), EC 2.4.1.-
   galactosyl-glucosyl-inner core oligosaccharide lipid A + UDPglucose -> glucosyl-galactosyl-glucosyl-inner core oligosaccharide lipid A + H+ + UDP  (cytoplasm)

17. glucosyltransferase III (LPS core synthesis) (GLCTR3), EC 2.4.1.-
   glucosyl-galactosyl-glucosyl-inner core oligosaccharide lipid A + UDPglucose -> glucosyl-glucosyl-galactosyl-glucosyl-inner core oligosaccharide lipid A + H+ + UDP  (cytoplasm)

18. heptosyltransferase IV (LPS core synthesis) (HEPT4), EC 2.4.1.56
   ADP-L-glycero-D-manno-heptose + glucosyl-glucosyl-galactosyl-glucosyl-inner core oligosaccharide lipid A -> ADP + core oligosaccharide lipid A + H+  (cytoplasm)

19. 3-deoxy-D-manno-octulosonic acid transferase (MOAT), EC 2.4.99.12
   CMP-3-deoxy-D-manno-octulosonate + 2,3,23-Tetrakis(beta-hydroxymyristoyl)-D-glucosaminyl-1,6-beta-D-glucosamine 1,4-bisphosphate -> CMP + H+ + KDO-lipid IV(A)  (cytoplasm)

20. 3-Deoxy-D-manno-octulosonate synthase (KDOS), EC 4.1.2.23
   D-Arabinose + Pyruvate -> 3-Deoxy-D-manno-2-octulosonate  (cytoplasm)

21. sedoheptulose 7-phosphate isomerase (reversible) (S7PIr), EC 5.3.1.-
   Sedoheptulose 7-phosphate <-> D-Glycero-D-manno-heptose 7-phosphate  (cytoplasm)

22. D-glycero-D-manno-heptose 7-phosphate kinase (GMHEPK), EC 2.7.1.167, 2.7.7.70
   ATP + D-Glycero-D-manno-heptose 7-phosphate -> ADP + D-Glycero-D-manno-heptose 1,7-bisphosphate + H+  (cytoplasm)

23. D-glycero-D-manno-heptose 1,7-bisphosphate phosphatase (GMHEPPA), EC 3.1.3.82, 3.1.3.83
   D-Glycero-D-manno-heptose 1,7-bisphosphate + H2O -> D-Glycero-D-manno-heptose 1-phosphate + phosphate  (cytoplasm)
   Genes: AYS34_RS05915

24. D-glycero-D-manno-hepose 1-phosphate adenyltransferase (GMHEPAT), EC 2.7.1.167, 2.7.7.70
   ATP + D-Glycero-D-manno-heptose 1-phosphate + H+ -> ADP-D-glycero-D-manno-heptose + Diphosphate  (cytoplasm)

25. ADP-D-glycero-D-manno-heptose epimerase (AGMHE), EC 5.1.3.20
   ADP-D-glycero-D-manno-heptose -> ADP-L-glycero-D-manno-heptose  (cytoplasm)
   Genes: AYS34_RS05910

26. dTDP-4-dehydrorhamnose reductase, reversible (TDPDRRr), EC 1.1.1.133
   dTDP-4-dehydro-6-deoxy-L-mannose(2-) + H+ + NADPH <-> dTDP-L-rhamnose + NADP+  (cytoplasm)

27. UDP-3-O-acetylglucosamine deacetylase (UHGADA), EC 3.5.1.108
   H2O + UDP-3-O-(3-hydroxytetradecanoyl)-N-acetylglucosamine -> Acetate + UDP-3-O-(3-hydroxytetradecanoyl)-D-glucosamine  (cytoplasm)
   Genes: AYS34_RS03070 or WP_000815198.1

28. UDP-3-O-(3-hydroxymyristoyl)glucosamine acyltransferase (U23GAAT), EC 2.3.1.191
   (R)-3-Hydroxytetradecanoyl-[acyl-carrier protein] + UDP-3-O-(3-hydroxytetradecanoyl)-D-glucosamine -> acyl carrier protein + H+ + UDP-2,3-bis(3-hydroxytetradecanoyl)glucosamine  (cytoplasm)
   Genes: AYS34_RS02055

29. Lipid A disaccaride synthase (LPADSS), EC 2.4.1.182
   2,3-Bis(3-hydroxytetradecanoyl)-beta-D-glucosaminyl 1-phosphate + UDP-2,3-bis(3-hydroxytetradecanoyl)glucosamine -> H+ + Lipid A Disaccharide + UDP  (cytoplasm)
   Genes: AYS34_RS05950 or WP_001142250.1

30. Tetraacyldisaccharide 4kinase (TDSK), EC 2.7.1.130
   ATP + Lipid A Disaccharide -> ADP + H+ + 2,3,23-Tetrakis(beta-hydroxymyristoyl)-D-glucosaminyl-1,6-beta-D-glucosamine 1,4-bisphosphate  (cytoplasm)
   Genes: WP_000833905.1 or AYS34_RS02745

31. UDP-sugar hydrolase (USHD), EC 3.6.1.45
   H2O + UDP-2,3-bis(3-hydroxytetradecanoyl)glucosamine -> 2 H+ + 2,3-Bis(3-hydroxytetradecanoyl)-beta-D-glucosaminyl 1-phosphate + UMP  (cytoplasm)

Genes: AYS34_RS05910, AYS34_RS02495, AYS34_RS05915, AYS34_RS02490, WP_000684626.1, AYS34_RS07085, AYS34_RS07575, AYS34_RS02230, AYS34_RS08085, WP_000656951.1, AYS34_RS02150, WP_000593680.1, AYS34_RS00975, AYS34_RS01085, AYS34_RS05950, WP_001142250.1, WP_000833905.1, AYS34_RS02745, AYS34_RS02055, AYS34_RS03070, WP_000815198.1